AGORA2 Salmonella enterica subsp enterica serovar Agona str 70 E 05: Ubiquinone and other terpenoid-quinone biosynthesis
Organism: Salmonella enterica subsp enterica serovar Agona str 70 E 05
24 reactions and 18 genes.

reaction | equation | compartment | EC | gene rule | PMID
2OMMBOX: oxidoreductase | 2-Octaprenyl-3-methyl-6-methoxy-1,4-benzoquinone + Nicotinamide adenine dinucleotide phosphate - reduced + O2 → Water + Nicotinamide adenine dinucleotide phosphate + 2-Octaprenyl-3-methyl-5-hydroxy-6-methoxy-1,4-benzoquinone | cytosol | 1.14.13.- | 1265672.3.572_16.peg | -
DMQMT2: 3-demethylubiquinone-9 3-o-methyltransferase | S-Adenosyl-L-methionine + 2-Octaprenyl-3-methyl-5-hydroxy-6-methoxy-1,4-benzoquinone ⇌ S-Adenosyl-L-homocysteine + Ubiquinone-8 | cytosol | 2.1.1.64 | 1265672.3.2001_11.peg or 1265672.3.2001_11.peg or 1265672.3.4361_11.peg or 1265672.3.4361_11.peg | -
AMMQT8r: S-adenosylmethione:2-demthylmenaquinone methyltransferase (menaquinone 8) | 2-Demethylmenaquinone 8 + S-Adenosyl-L-methionine ⇌ S-Adenosyl-L-homocysteine + proton + Menaquinone 8 | cytosol | - | 1265672.3.4740.peg | -
AMMQLT8: S-adenosylmethione:2-demthylmenaquinole methyltransferase (menaquinone 8) | 2-Demethylmenaquinol 8 + S-Adenosyl-L-methionine → S-Adenosyl-L-homocysteine + proton + Menaquinol 8 | cytosol | 2.1.1.163 | - | -
CHRPL: Chorismate pyruvate lyase | chorismate → 4-hydroxybenzoate + Pyruvate | cytosol | 4.1.3.40 | 1265672.3.2674_1.peg | -
HBZOPT: Hydroxybenzoate octaprenyltransferase | 4-hydroxybenzoate + all-trans-Octaprenyl diphosphate → 3-Octaprenyl-4-hydroxybenzoate + Diphosphate | cytosol | 2.5.1.39 | 1265672.3.2673_4.peg | -
OPHBDC: Octaprenyl-hydroxybenzoate decarboxylase | 3-Octaprenyl-4-hydroxybenzoate + proton → 2-Octaprenylphenol + Carbon dioxide | cytosol | 4.1.1.- | 1265672.3.4732_6.peg | -
NOPHMO: R04987 | 2-Octaprenylphenol + proton + Nicotinamide adenine dinucleotide phosphate - reduced + O2 → 2-Octaprenyl-6-hydroxyphenol + Water + Nicotinamide adenine dinucleotide phosphate | cytosol | 1.14.13.- | 1265672.3.839.peg | -
OHPHM: 2-octaprenyl-6-hydroxyphenol methylase | 2-Octaprenyl-6-hydroxyphenol + S-Adenosyl-L-methionine → 2-Octaprenyl-6-methoxyphenol + S-Adenosyl-L-homocysteine + proton | cytosol | 2.1.1.222, 2.1.1.64 | 1265672.3.2001_11.peg or 1265672.3.2001_11.peg or 1265672.3.4361_11.peg or 1265672.3.4361_11.peg | -
2OMPHH: 2-octaprenyl-6-methoxyphenol hydroxylase | 2-Octaprenyl-6-methoxyphenol + O2 → 2-Octaprenyl-6-methoxy-1,4-benzoquinone + Water | cytosol | 1.14.13.- | 1265672.3.842.peg | -
OMPHHX3: 2-octaprenyl-6-methoxyphenol hydroxylase (anaerobic) | 2-Octaprenyl-6-methoxyphenol + 2 ATP + 3 Water + Nicotinamide adenine dinucleotide → 2-Octaprenyl-6-methoxy-1,4-benzoquinol + 2 ADP + 3 proton + Nicotinamide adenine dinucleotide - reduced + 2 hydrogenphosphate | cytosol | 1.14.13.- | - | -
OMBZLM: 2-Octaprenyl-6-methoxy-benzoquinol methylase | 2-Octaprenyl-6-methoxy-1,4-benzoquinol + S-Adenosyl-L-methionine → 2-Octaprenyl-3-methyl-6-methoxy- 1,4-benzoquinol + S-Adenosyl-L-homocysteine + proton | cytosol | 2.1.1.201 | - | -
OMMBLHX3: 2-Octaprenyl-3-methyl-6-methoxy-1,4-benzoquinol hydroxylase (anaerobic) | 2-Octaprenyl-3-methyl-6-methoxy- 1,4-benzoquinol + 2 ATP + 3 Water + Nicotinamide adenine dinucleotide → 2-Octaprenyl-3-methyl-5-hydroxy-6-methoxy-1,4-benzoquinol + 2 ADP + 3 proton + Nicotinamide adenine dinucleotide - reduced + 2 hydrogenphosphate | cytosol | 1.14.13.- | - | -
DMQMT: 3-Dimethylubiquinonol 3-methyltransferase | 2-Octaprenyl-3-methyl-5-hydroxy-6-methoxy-1,4-benzoquinol + S-Adenosyl-L-methionine → S-Adenosyl-L-homocysteine + proton + Ubiquinol-8 | cytosol | 2.1.1.64 | - | -
OPHHX3: 2-Octaprenylphenol hydroxylase (anaerobic) | 2-Octaprenylphenol + 2 ATP + 3 Water + Nicotinamide adenine dinucleotide → 2-Octaprenyl-6-hydroxyphenol + 2 ADP + 3 proton + Nicotinamide adenine dinucleotide - reduced + 2 hydrogenphosphate | cytosol | - | - | -
ICHORS: isochorismate synthase | chorismate ⇌ Isochorismate | cytosol | 5.4.99.6 | 1265672.3.340.peg | -
SEPHCHS: 2-succinyl-5-enolpyruvyl-6-hydroxy-3-cyclohexene-1-carboxylic-acid synthase | 2-Oxoglutarate + proton + Isochorismate → 2-Succinyl-5-enolpyruvyl-6-hydroxy-3-cyclohexene-1-carboxylate + Carbon dioxide | cytosol | 2.2.1.9 | 1265672.3.341.peg | -
SHCHCS3: 2-succinyl-6-hydroxy-2,4-cyclohexadiene-1-carboxylate synthase | 2-Succinyl-5-enolpyruvyl-6-hydroxy-3-cyclohexene-1-carboxylate → 2-Succinyl-6-hydroxy-2,4-cyclohexadiene-1-carboxylate + Pyruvate | cytosol | 4.2.99.20 | 1265672.3.342.peg | -
SUCBZS: O-succinylbenzoate-CoA synthase | 2-Succinyl-6-hydroxy-2,4-cyclohexadiene-1-carboxylate → Water + o-Succinylbenzoate | cytosol | 4.2.1.- | 1265672.3.344.peg | -
SUCBZL: o-succinylbenzoate-CoA ligase | ATP + Coenzyme A + o-Succinylbenzoate → AMP + Diphosphate + O-Succinylbenzoyl-CoA | cytosol | 6.2.1.26 | 1265672.3.345.peg | -
DHNAS: 1,4-dihydroxy-2-naphthoyl-CoA synthase | proton + O-Succinylbenzoyl-CoA → 1,4-Dihydroxy-2-naphthoyl-CoA + Water | cytosol | - | SA70_RS01740 | -
NCOAH: 1,4-dihydroxy-2-naphthoyl-CoA hydrolase | 1,4-Dihydroxy-2-naphthoyl-CoA + Water → Coenzyme A + 1,4-Dihydroxy-2-naphthoate + proton | cytosol | - | 1265672.3.1251.peg | -
DHNAOT: 1,4-dihydroxy-2-naphthoate octaprenyltransferase | 1,4-Dihydroxy-2-naphthoate + all-trans-Octaprenyl diphosphate → 2-Demethylmenaquinone 8 + Carbon dioxide + proton + Diphosphate | cytosol | - | 1265672.3.3757.peg | -
NPHS: naphthoate synthase | O-Succinylbenzoyl-CoA → Coenzyme A + 1,4-Dihydroxy-2-naphthoate | cytosol | 4.1.3.36 | 1265672.3.343.peg | -

Genes: 1265672.3.572_16.peg, 1265672.3.842.peg, 1265672.3.4740.peg, 1265672.3.2674_1.peg, 1265672.3.3757.peg, SA70_RS01740, 1265672.3.2001_11.peg, 1265672.3.4361_11.peg, 1265672.3.2673_4.peg, 1265672.3.340.peg, 1265672.3.1251.peg, 1265672.3.839.peg, 1265672.3.343.peg, 1265672.3.4732_6.peg, 1265672.3.341.peg, 1265672.3.342.peg, 1265672.3.345.peg, 1265672.3.344.peg